One subsystem of Model Exported from COBRA Toolbox (hongzhonglu/yeast_GEM_multi_omics_analysis), a genome-scale metabolic model of Saccharomyces cerevisiae S288C: 17 reactions and 18 genes.

1. 5'-methylthioadenosine phosphorylase
   5'-S-methyl-5'-thioadenosine + phosphate => adenine + S-methyl-5-thio-alpha-D-ribose 1-phosphate  (cytoplasm)
   Genes: MEU1

2. 5-methylthioribose-1-phosphate isomerase
   S-methyl-5-thio-alpha-D-ribose 1-phosphate <=> S-methyl-5-thio-D-ribulose 1-phosphate  (cytoplasm)
   Genes: MRI1

3. 5-methylthio-5-deoxy-D-ribulose 1-phosphate dehydratase
   S-methyl-5-thio-D-ribulose 1-phosphate => 5-(methylsulfanyl)-2,3-dioxopentyl phosphate + H2O  (cytoplasm)
   Genes: MDE1
   Note: MetaNetX ID curated (PR #220)

4. 2,3-diketo-5-methylthio-1-phosphopentane degradation reaction
   5-(methylsulfanyl)-2,3-dioxopentyl phosphate + 3 H2O => 4-methylthio-2-oxobutanoate + formate + 6 H+ + phosphate  (cytoplasm)
   Genes: UTR4 and ADI1

5. 2-keto-4-methylthiobutyrate transamination
   4-methylthio-2-oxobutanoate + L-glutamate => 2-oxoglutarate + L-methionine  (cytoplasm)
   Genes: BAT1 or BAT2 or ARO8 or ARO9

6. 2-aminobutanoate:2-oxoglutarate aminotransferase
   2-oxobutanoate + L-glutamate <=> 2-oxoglutarate + 2-aminobutanoate  (cytoplasm)
   Note: added after the Biolog update (PR #149); 2-aminobutanoate_N Source

7. methionine adenosyltransferase
   ATP + H2O + L-methionine => diphosphate + phosphate + S-adenosyl-L-methionine  (cytoplasm)
   Genes: SAM2 or SAM1

8. L-methionine:thioredoxin-disulfide S-oxidoreductase
   H2O + L-methionine + TRX1 disulphide <=> H+ + TRX1 + L-methionine (S)-S-oxide  (cytoplasm)
   Genes: MXR1
   Note: added after new annotation (PR #142) | alternative MetaNetX ID MNXR139547 (PR #220) | model.S(601,3553) curated (PR #222)

9. N-Acyl-Aliphatic-L-Amino Acid Amidohydrolase
   H2O + N(alpha)-acetyl-L-methionine <=> acetate + L-methionine  (cytoplasm)
   Note: added after the Biolog update (PR #149); N(alpha)-acetyl-L-methionine_S Source

10. adenosylhomocysteinase
   H2O + S-adenosyl-L-homocysteine => adenosine + L-homocysteine  (cytoplasm)
   Genes: SAH1

11. methionine synthase
   5-methyltetrahydrofolate + L-homocysteine => L-methionine + THF  (cytoplasm)
   Genes: MET6
   Note: model.S(601,584) curated (PR #222)

12. Iron sulfur cluster assembly protein 2, mitochondrial (Iron sulfur cluster scaffold protein 2)
   S-sulfanyl-[L-cysteine desulfurase] + [disordered-form [Fe-S] cluster scaffold protein] => S-sulfanyl-[cysteine desulfurase]-[disordered-form scaffold protein] complex  (cytoplasm)
   Genes: ISU2 or ISU1
   Note: added after new annotation (PR #142)

13. 3-Sulfino-L-alanine 4-carboxy-lyase
   H2O + 3-sulfino-L-alanine => H+ + L-alanine + sulphite  (cytoplasm)

14. Amino-Acid N-Acetyltransferase
   CoA + H+ + N-acetyl-L-cysteine <=> acetyl-CoA + L-cysteine  (cytoplasm)

15. homoserine O-trans-acetylase
   acetyl-CoA + L-homoserine => CoA + O-acetyl-L-homoserine  (cytoplasm)
   Genes: MET2

16. O-acetylhomoserine (thiol)-lyase
   hydrogen sulfide + O-acetyl-L-homoserine => acetate + L-homocysteine  (cytoplasm)
   Genes: MET17
   Note: model.S(601,655) curated (PR #222)

17. L-cysteate bisulfite-lyase (deaminating)
   H2O + L-cysteate => ammonium + H+ + pyruvate + sulphite  (cytoplasm)

Genes: UTR4, ADI1, BAT1, BAT2, ARO8, ARO9, MEU1, MDE1, MRI1, SAH1, MET2, SAM2, SAM1, MET6, MET17, MXR1, ISU2, ISU1

Subsystem: Cysteine and methionine metabolism